One subsystem of Path2Models BMID000000141393, a genome-scale metabolic model of Acidobacterium capsulatum (strain ATCC 51196 / DSM 11244 / JCM 7670): 12 reactions and 13 genes.
The model assigns no subsystems; reactions are grouped by the KEGG pathway of their KEGG reaction, so a group may be only a fragment of its pathway. Arrows are two-way because the pipeline did not curate directions.

reaction | equation | compartment | EC | gene rule | PMID
ATP:FMN adenylyltransferase | H(+) + ATP + flavin mononucleotide <=> diphosphate(3-) + FAD | intracellular | 2.7.7.2 | ACP_3352 or MetaCyc_GKF4_3299_MONOMER | -
GTP 7,8-8,9-dihydrolase (diphosphate-forming) | 3 H2O + GTP <=> 2 H(+) + diphosphate(3-) + formate + 2,5-diamino-4-hydroxy-6-(5-phosphonatoribosylamino)pyrimidine(3-) | intracellular | 3.5.4.25 | ACP_0420 or ACP_0762 or MetaCyc_GKF4_411_MONOMER or MetaCyc_GKF4_746_MONOMER | -
2,5-Diamino-6-hydroxy-4-(5-phosphoribosylamino)-pyrimidine 2-aminohydrolase | H(+) + H2O + 2,5-diamino-4-hydroxy-6-(5-phosphonatoribosylamino)pyrimidine(3-) <=> NH4(+) + 5-amino-6-(5-phospho-D-ribosylamino)uracil | intracellular | 3.5.4.26 | ACP_3414 or MetaCyc_GKF4_3361_MONOMER | -
5-amino-6-(5-phosphoribitylamino)uracil:NADP+ 1'-oxidoreductase | H(+) + 5-amino-6-(5-phospho-D-ribosylamino)uracil + NADPH <=> 5-amino-6-(5-phospho-D-ribitylamino)uracil + NADP(+) | intracellular | 1.1.1.193 | ACP_3414 or MetaCyc_GKF4_3361_MONOMER | -
R07280 | 5-amino-6-(D-ribitylamino)uracil + phosphate <=> 5-amino-6-(5-phospho-D-ribitylamino)uracil + H2O | intracellular | 3.1.3.- | - | -
FMNH2:NADP+ oxidoreductase | 2 H(+) + flavin mononucleotide + NADPH <=> FMNH2 + NADP(+) | intracellular | 1.5.1.-, 1.5.1.29, 1.5.1.38, 1.5.1.39 | - | -
D-ribulose 5-phosphate formate-lyase (L-3,4-dihydroxybutan-2-one 4-phosphate-forming) | H(+) + 1-deoxy-L-glycero-tetrulose 4-phosphate + formate <=> D-ribulose 5-phosphate(2-) | intracellular | 4.1.99.12 | ACP_0420 or MetaCyc_GKF4_411_MONOMER | -
riboflavin-5-phosphate phosphohydrolase (acid optimum) | H2O + flavin mononucleotide <=> riboflavin + phosphate | intracellular | 3.1.3.-, 3.1.3.2 | ACP_1579 | -
ATP:riboflavin 5'-phosphotransferase | H(+) + flavin mononucleotide + ADP <=> riboflavin + ATP | intracellular | 2.7.1.26 | ACP_3352 or MetaCyc_GKF4_3299_MONOMER | -
6,7-Dimethyl-8-(1-D-ribityl)lumazine:6,7-dimethyl-8-(1-D-ribityl)lumazine 2,3-butanediyltransferase | H(+) + riboflavin + 5-amino-6-(D-ribitylamino)uracil <=> H(+) + 2 6,7-dimethyl-8-(1-D-ribityl)lumazine | intracellular | 2.5.1.9 | ACP_3415 or MetaCyc_GKF4_3362_MONOMER | -
5-amino-6-(D-ribitylamino)uracil butanedionetransferase | H(+) + 6,7-dimethyl-8-(1-D-ribityl)lumazine + 2 H2O + phosphate <=> H(+) + 1-deoxy-L-glycero-tetrulose 4-phosphate + 5-amino-6-(D-ribitylamino)uracil | intracellular | 2.5.1.78, 2.5.1.9 | ACP_2328 or MetaCyc_GKF4_2280_MONOMER | -
CTP:riboflavin 5'-phosphotransferase | H(+) + CDP + flavin mononucleotide <=> riboflavin + CTP(3-) | intracellular | 2.7.1.161 | ACP_3352 | -

Genes: ACP_0420, MetaCyc_GKF4_411_MONOMER, ACP_3352, MetaCyc_GKF4_3299_MONOMER, ACP_1579, ACP_0762, MetaCyc_GKF4_746_MONOMER, ACP_3414, MetaCyc_GKF4_3361_MONOMER, ACP_2328, MetaCyc_GKF4_2280_MONOMER, ACP_3415, MetaCyc_GKF4_3362_MONOMER

Subsystem: Riboflavin metabolism